1321369.3 (emmamglass/PATHGENN): Fatty acid elongation
Organism: Staphylococcus aureus Bmb9393
19 reactions and 5 genes.
The model file names no subsystems; reactions are grouped by the subsystem or pathway that their identifiers have in BiGG, VMH, KEGG or MetaCyc, so a group may be only a fragment of its pathway.
Identifiers like sar:SAR0224 are KEGG genes, often of other species, which seem to stand in for this genome's matching genes.

reaction | equation | compartment | EC | gene rule | PMID
3-Hydroxyacyl-Coa Dehydrogenase (C16:0) | 3-Oxopalmitoyl-CoA + NADH + H+ <-> (S)-3-Hydroxyhexadecanoyl-CoA + NAD | cytosol | 1.1.1.211, 1.1.1.35 | sar:SAR0224 | -
Enoyl-Coa Hydratase (C16:0) | (S)-3-Hydroxyhexadecanoyl-CoA <-> (2E)-Hexadecenoyl-CoA + H2O | cytosol | 4.2.1.17, 4.2.1.74 | dex:HWD60_13890 | -
3-Hydroxyacyl-Coa Dehydrogenase (C10:0) | 3-Oxodecanoyl-CoA + NADH + H+ <-> (S)-Hydroxydecanoyl-CoA + NAD | cytosol | 1.1.1.211, 1.1.1.35 | sar:SAR0224 | -
Enoyl-Coa Hydratase (C10:0) | (S)-Hydroxydecanoyl-CoA <-> (2E)-Decenoyl-CoA + H2O | cytosol | 4.2.1.17, 4.2.1.74 | dex:HWD60_13890 | -
3-Hydroxyacyl-Coa Dehydrogenase (C12:0) | 3-Oxododecanoyl-CoA + NADH + H+ <-> (S)-3-Hydroxydodecanoyl-CoA + NAD | cytosol | 1.1.1.211, 1.1.1.35 | sar:SAR0224 | -
Enoyl-Coa Hydratase (C12:0) | (S)-3-Hydroxydodecanoyl-CoA <-> (2E)-Dodecenoyl-CoA + H2O | cytosol | 4.2.1.17, 4.2.1.74 | dex:HWD60_13890 | -
3-Hydroxyacyl-Coa Dehydrogenase (C14:0) | 3-Oxotetradecanoyl-CoA + NADH + H+ <-> (S)-3-Hydroxytetradecanoyl-CoA + NAD | cytosol | 1.1.1.211, 1.1.1.35 | sar:SAR0224 | -
Enoyl-Coa Hydratase (C14:0) | (S)-3-Hydroxytetradecanoyl-CoA <-> (2E)-Tetradecenoyl-CoA + H2O | cytosol | 4.2.1.17, 4.2.1.74 | dex:HWD60_13890 | -
3-ketoacyl-CoA thiolase | CoA + 3-Oxododecanoyl-CoA <-> Decanoyl-CoA + Acetyl-CoA | cytosol | 2.3.1.16 | sar:SAR0223 | -
Acetyl-Coa C-Acyltransferase, Putative / 3-Ketoacyl-Coa Thiolase, Putative | Butyryl-CoA + Acetyl-CoA <-> 3-Oxohexanoyl-CoA + CoA | cytosol | 2.3.1.16, 2.3.1.9 | suk:SAA6008_00583 or sar:SAR0223 or sax:USA300HOU_0375 | -
3-Hydroxyacyl-Coa Dehydrogenase (C6:0) | NADH + H+ + 3-Oxohexanoyl-CoA <-> (S)-Hydroxyhexanoyl-CoA + NAD | cytosol | 1.1.1.211, 1.1.1.35 | sar:SAR0224 | -
Enoyl-Coa Hydratase (C6:0) | (S)-Hydroxyhexanoyl-CoA <-> H2O + (2E)-Hexenoyl-CoA | cytosol | 4.2.1.-, 4.2.1.17, 4.2.1.74 | dex:HWD60_13890 | -
3-ketoacyl-CoA thiolase | CoA + 3-Oxopalmitoyl-CoA <-> Myristoyl-CoA + Acetyl-CoA | cytosol | 2.3.1.155, 2.3.1.16 | sar:SAR0223 | -
Acetyl-Coa C-Acyltransferase, Putative / 3-Ketoacyl-Coa Thiolase, Putative | Hexanoyl-CoA + Acetyl-CoA <-> CoA + 3-Oxooctanoyl-CoA | cytosol | 2.3.1.16 | sar:SAR0223 | -
3-Hydroxyacyl-Coa Dehydrogenase (C8:0) | 3-Oxooctanoyl-CoA + NADH + H+ <-> (S)-Hydroxyoctanoyl-CoA + NAD | cytosol | 1.1.1.211, 1.1.1.35 | sar:SAR0224 | -
Enoyl-Coa Hydratase (C8:0) | (S)-Hydroxyoctanoyl-CoA <-> (2E)-Octenoyl-CoA + H2O | cytosol | 4.2.1.17, 4.2.1.74 | dex:HWD60_13890 | -
3-ketoacyl-CoA thiolase | CoA + 3-Oxotetradecanoyl-CoA <-> Lauroyl-CoA + Acetyl-CoA | cytosol | 2.3.1.16 | sar:SAR0223 | -
3-ketoacyl-CoA thiolase | CoA + 3-Oxodecanoyl-CoA <-> Octanoyl-CoA + Acetyl-CoA | cytosol | 2.3.1.16 | sar:SAR0223 | -
(3S)-3-Hydroxyacyl-CoA hydro-lyase | (S)-3-Hydroxyacyl-CoA <-> trans-2-Enoyl-CoA + H2O | cytosol | 4.2.1.-, 4.2.1.134, 4.2.1.17 | dex:HWD60_13890 | -

Genes: suk:SAA6008_00583, sar:SAR0223, sax:USA300HOU_0375, sar:SAR0224, dex:HWD60_13890